iRno_heart (BonnieDougherty/Cardiotoxicity): Transport (part 2 of 13)
Organism: an organism or community that the file does not name
2775 reactions and 436 genes.

196. RCR41144
   asparagine [cytosol] + Na+ [compartment s] + serine [compartment s] => asparagine [compartment s] + Na+ [cytosol] + serine [cytosol]
   Genes: 292657 or 307811
   Evidence: PMID 14770309, 14770310

197. RCR41258
   asparagine [compartment s] + methionine [cytosol] + Na+ [compartment s] => asparagine [cytosol] + methionine [compartment s] + Na+ [cytosol]
   Genes: 307811
   Evidence: PMID 14770309, 14770310

198. RCR41159
   asparagine [cytosol] + methionine [compartment s] + Na+ [compartment s] => asparagine [compartment s] + methionine [cytosol] + Na+ [cytosol]
   Genes: 50719 or 307811
   Evidence: PMID 14770309, 14770310

199. RCR41259
   asparagine [compartment s] + Na+ [compartment s] + tryptophan [cytosol] => asparagine [cytosol] + Na+ [cytosol] + tryptophan [compartment s]
   Genes: 307811
   Evidence: PMID 14770309, 14770310

200. RCR41174
   asparagine [cytosol] + Na+ [compartment s] + tryptophan [compartment s] => asparagine [compartment s] + Na+ [cytosol] + tryptophan [cytosol]
   Genes: 50719 or 307811
   Evidence: PMID 14770309, 14770310

201. RCR41260
   asparagine [compartment s] + Na+ [compartment s] + phenylalanine [cytosol] => asparagine [cytosol] + Na+ [cytosol] + phenylalanine [compartment s]
   Genes: 307811
   Evidence: PMID 14770309, 14770310

202. RCR41189
   asparagine [cytosol] + Na+ [compartment s] + phenylalanine [compartment s] => asparagine [compartment s] + Na+ [cytosol] + phenylalanine [cytosol]
   Genes: 307811
   Evidence: PMID 14770309, 14770310

203. RCR41261
   asparagine [compartment s] + Na+ [compartment s] + tyrosine [cytosol] => asparagine [cytosol] + Na+ [cytosol] + tyrosine [compartment s]
   Genes: 307811
   Evidence: PMID 14770309, 14770310

204. RCR41204
   asparagine [cytosol] + Na+ [compartment s] + tyrosine [compartment s] => asparagine [compartment s] + Na+ [cytosol] + tyrosine [cytosol]
   Genes: 307811
   Evidence: PMID 14770309, 14770310

205. RCR41262
   asparagine [compartment s] + cysteine [cytosol] + Na+ [compartment s] => asparagine [cytosol] + cysteine [compartment s] + Na+ [cytosol]
   Genes: 292657 or 307811
   Evidence: PMID 14770309, 14770310

206. RCR41219
   asparagine [cytosol] + cysteine [compartment s] + Na+ [compartment s] => asparagine [compartment s] + cysteine [cytosol] + Na+ [cytosol]
   Genes: 305540 or 292657 or 307811
   Evidence: PMID 14770309, 14770310

207. RCR41263
   asparagine [compartment s] + leucine [cytosol] + Na+ [compartment s] => asparagine [cytosol] + leucine [compartment s] + Na+ [cytosol]
   Genes: 307811
   Evidence: PMID 14770309, 14770310

208. RCR41234
   asparagine [cytosol] + leucine [compartment s] + Na+ [compartment s] => asparagine [compartment s] + leucine [cytosol] + Na+ [cytosol]
   Genes: 307811
   Evidence: PMID 14770309, 14770310

209. RCR41264
   asparagine [compartment s] + Na+ [compartment s] + proline [cytosol] => asparagine [cytosol] + Na+ [cytosol] + proline [compartment s]
   Genes: 307811
   Evidence: PMID 14770309, 14770310

210. RCR41249
   asparagine [cytosol] + Na+ [compartment s] + proline [compartment s] => asparagine [compartment s] + Na+ [cytosol] + proline [cytosol]
   Genes: 307811
   Evidence: PMID 14770309, 14770310

211. RCR41265
   asparagine [compartment s] + Na+ [compartment s] + valine [cytosol] => asparagine [cytosol] + Na+ [cytosol] + valine [compartment s]
   Genes: 307811
   Evidence: PMID 14770309, 14770310

212. RCR41280
   asparagine [cytosol] + Na+ [compartment s] + valine [compartment s] => asparagine [compartment s] + Na+ [cytosol] + valine [cytosol]
   Genes: 307811
   Evidence: PMID 14770309, 14770310

213. RCR41266
   asparagine [compartment s] + Na+ [compartment s] + threonine [cytosol] => asparagine [cytosol] + Na+ [cytosol] + threonine [compartment s]
   Genes: 292657 or 307811
   Evidence: PMID 14770309, 14770310

214. RCR41295
   asparagine [cytosol] + Na+ [compartment s] + threonine [compartment s] => asparagine [compartment s] + Na+ [cytosol] + threonine [cytosol]
   Genes: 292657 or 307811
   Evidence: PMID 14770309, 14770310

215. RCR41267
   asparagine [compartment s] + homoserine [cytosol] + Na+ [compartment s] => asparagine [cytosol] + homoserine [compartment s] + Na+ [cytosol]
   Genes: 307811
   Evidence: PMID 14770309, 14770310

216. RCR41310
   asparagine [cytosol] + homoserine [compartment s] + Na+ [compartment s] => asparagine [compartment s] + homoserine [cytosol] + Na+ [cytosol]
   Genes: 307811
   Evidence: PMID 14770309, 14770310

217. RCR41268
   asparagine [compartment s] + isoleucine [cytosol] + Na+ [compartment s] => asparagine [cytosol] + isoleucine [compartment s] + Na+ [cytosol]
   Genes: 307811
   Evidence: PMID 14770309, 14770310

218. RCR41325
   asparagine [cytosol] + isoleucine [compartment s] + Na+ [compartment s] => asparagine [compartment s] + isoleucine [cytosol] + Na+ [cytosol]
   Genes: 307811
   Evidence: PMID 14770309, 14770310

219. RCR41384
   asparagine [compartment s] + lysine [cytosol] + Na+ [compartment s] => asparagine [cytosol] + lysine [compartment s] + Na+ [cytosol]
   Genes: 307811
   Evidence: PMID 14770309, 14770310

220. RCR41420
   asparagine [cytosol] + lysine [compartment s] => asparagine [compartment s] + lysine [cytosol]
   Genes: 116726 and 29484 and 307811
   Evidence: PMID 14770309, 14770310

221. RCR41386
   asparagine [compartment s] + Na+ [compartment s] + ornithine [cytosol] => asparagine [cytosol] + Na+ [cytosol] + ornithine [compartment s]
   Genes: 307811
   Evidence: PMID 14770309, 14770310

222. RCR41442
   asparagine [cytosol] + histidine [compartment s] => asparagine [compartment s] + histidine [cytosol]
   Genes: 116726 and 29484 and 307811
   Evidence: PMID 14770309, 14770310

223. RCR41387
   asparagine [compartment s] + histidine [cytosol] + Na+ [compartment s] => asparagine [cytosol] + histidine [compartment s] + Na+ [cytosol]
   Genes: 307811
   Evidence: PMID 14770309, 14770310

224. RCR40995
   histidine [cytosol] <=> histidine [compartment s]
   Genes: 50567 or 50719 or 84551 or 155205 or 29485 or 64554 or 83509 or 287532 or 25648 or 311168
   Evidence: PMID 14770310, 11004451, 15465786, 16082501, 17466261, 7718542, 10049700, 10072483, 10391915, 10574970, 11311135, 11389679, 11557028, 11564694, 11742812, 11827462, 12117417, 12824232, 14574404, 7690540, 9751058, 9759917, 12883891, 16288981, 1904693, 4424190, 6432599, 9868191

225. RCR41021
   histidine [compartment s] + Na+ [compartment s] => histidine [cytosol] + Na+ [cytosol]
   Genes: 29642 or 170573 or 298340
   Evidence: PMID 10823827, 12845534

226. RCR20115
   H+ [cytosol] + histidine [cytosol] => H+ [mitochondrion] + histidine [mitochondrion]

227. RCR20116
   H+ [cytosol] + histidine [mitochondrion] => H+ [mitochondrion] + histidine [cytosol]
   Genes: 291640
   Evidence: PMID 14598172, 8132483

228. RCR20609
   H+ [cytosol] + histidine [cytosol] + lysine [mitochondrion] => H+ [mitochondrion] + histidine [mitochondrion] + lysine [cytosol]
   Genes: 291640
   Evidence: PMID 14598172

229. RCR20757
   lysine [cytosol] <=> lysine [nucleus]

230. RCR41083
   lysine [cytosol] + ornithine [compartment s] <=> lysine [compartment s] + ornithine [cytosol]
   Genes: 50719 or 307811
   Evidence: PMID 14770309, 14770310

231. RCR40996
   lysine [compartment s] => lysine [cytosol]
   Genes: 29485 or 170573 or 64554 or 25648
   Evidence: PMID 17466261, 7718542, 10049700, 10072483, 10391915, 10574970, 11004451, 11311135, 11389679, 11557028, 11564694, 11742812, 11827462, 12117417, 12824232, 14574404, 14770310, 7690540, 9751058, 9759917, 12883891, 16288981, 1904693, 4424190, 6432599, 9868191, 15465786, 16082501

232. RCR41084
   histidine [cytosol] + lysine [compartment s] <=> histidine [compartment s] + lysine [cytosol]
   Genes: 50719 or 307811
   Evidence: PMID 14770309, 14770310

233. RCR41022
   H+ [cytosol] + histidine [compartment s] + 2 Na+ [compartment s] => H+ [compartment s] + histidine [cytosol] + 2 Na+ [cytosol]
   Genes: 252919

234. RCR41087
   histidine [cytosol] + ornithine [compartment s] <=> histidine [compartment s] + ornithine [cytosol]
   Genes: 50719 or 307811
   Evidence: PMID 14770309, 14770310

235. RCR41088
   citrulline [cytosol] + histidine [compartment s] <=> citrulline [compartment s] + histidine [cytosol]
   Genes: 50719 or 307811
   Evidence: PMID 14770309, 14770310

236. RCR40019
   citrulline [compartment s] + tyrosine [cytosol] => citrulline [cytosol] + tyrosine [compartment s]
   Genes: 116726 and 29484 and 307811
   Evidence: PMID 14770309, 14770310

237. RCR41085
   citrulline [cytosol] + lysine [compartment s] <=> citrulline [compartment s] + lysine [cytosol]
   Genes: 50719 or 307811
   Evidence: PMID 14770309, 14770310

238. RCR40027
   citrulline [compartment s] + serine [cytosol] => citrulline [cytosol] + serine [compartment s]
   Genes: 116726 and 29484 and 307811
   Evidence: PMID 14770309, 14770310

239. RCR41333
   citrulline [cytosol] + glycine [compartment s] + Na+ [compartment s] => citrulline [compartment s] + glycine [cytosol] + Na+ [cytosol]
   Genes: 307811
   Evidence: PMID 14770309, 14770310

240. RCR40072
   citrulline [compartment s] + cysteine [cytosol] => citrulline [cytosol] + cysteine [compartment s]
   Genes: 116726 and 29484 and 307811
   Evidence: PMID 14770309, 14770310

241. RCR41338
   alanine [compartment s] + citrulline [cytosol] + Na+ [compartment s] => alanine [cytosol] + citrulline [compartment s] + Na+ [cytosol]
   Genes: 307811
   Evidence: PMID 14770309, 14770310

242. RCR40126
   citrulline [compartment s] + glycine [cytosol] => citrulline [cytosol] + glycine [compartment s]
   Genes: 116726 and 29484 and 307811
   Evidence: PMID 14770309, 14770310

243. RCR41343
   citrulline [cytosol] + glutamine [compartment s] + Na+ [compartment s] => citrulline [compartment s] + glutamine [cytosol] + Na+ [cytosol]
   Genes: 307811
   Evidence: PMID 14770309, 14770310

244. RCR40127
   citrulline [compartment s] + proline [cytosol] => citrulline [cytosol] + proline [compartment s]
   Genes: 116726 and 29484 and 307811
   Evidence: PMID 14770309, 14770310

245. RCR41348
   citrulline [cytosol] + Na+ [compartment s] + serine [compartment s] => citrulline [compartment s] + Na+ [cytosol] + serine [cytosol]
   Genes: 307811
   Evidence: PMID 14770309, 14770310

246. RCR40160
   citrulline [compartment s] + homoserine [cytosol] => citrulline [cytosol] + homoserine [compartment s]
   Genes: 116726 and 29484 and 307811
   Evidence: PMID 14770309, 14770310

247. RCR41353
   citrulline [cytosol] + methionine [compartment s] + Na+ [compartment s] => citrulline [compartment s] + methionine [cytosol] + Na+ [cytosol]
   Genes: 307811
   Evidence: PMID 14770309, 14770310

248. RCR40218
   citrulline [compartment s] + H+ [compartment s] + ornithine [cytosol] => citrulline [cytosol] + H+ [cytosol] + ornithine [compartment s]
   Evidence: PMID 14770309, 14770310 Closed in the default model.

249. RCR41358
   citrulline [cytosol] + Na+ [compartment s] + tryptophan [compartment s] => citrulline [compartment s] + Na+ [cytosol] + tryptophan [cytosol]
   Genes: 307811
   Evidence: PMID 14770309, 14770310

250. RCR40262
   citrulline [compartment s] + phenylalanine [cytosol] => citrulline [cytosol] + phenylalanine [compartment s]
   Genes: 116726 and 29484 and 307811
   Evidence: PMID 14770309, 14770310

251. RCR41363
   citrulline [cytosol] + Na+ [compartment s] + phenylalanine [compartment s] => citrulline [compartment s] + Na+ [cytosol] + phenylalanine [cytosol]
   Genes: 307811
   Evidence: PMID 14770309, 14770310

252. RCR40263
   citrulline [compartment s] + valine [cytosol] => citrulline [cytosol] + valine [compartment s]
   Genes: 116726 and 29484 and 307811
   Evidence: PMID 14770309, 14770310

253. RCR41368
   citrulline [cytosol] + Na+ [compartment s] + tyrosine [compartment s] => citrulline [compartment s] + Na+ [cytosol] + tyrosine [cytosol]
   Genes: 307811
   Evidence: PMID 14770309, 14770310

254. RCR40524
   citrulline [compartment s] + glutamine [cytosol] => citrulline [cytosol] + glutamine [compartment s]
   Genes: 116726 and 29484 and 307811
   Evidence: PMID 14770309, 14770310

255. RCR41373
   citrulline [cytosol] + cysteine [compartment s] + Na+ [compartment s] => citrulline [compartment s] + cysteine [cytosol] + Na+ [cytosol]
   Genes: 307811
   Evidence: PMID 14770309, 14770310

256. RCR40525
   citrulline [compartment s] + tryptophan [cytosol] => citrulline [cytosol] + tryptophan [compartment s]
   Genes: 116726 and 29484 and 307811
   Evidence: PMID 14770309, 14770310

257. RCR41378
   citrulline [cytosol] + leucine [compartment s] + Na+ [compartment s] => citrulline [compartment s] + leucine [cytosol] + Na+ [cytosol]
   Genes: 307811
   Evidence: PMID 14770309, 14770310

258. RCR40526
   citrulline [compartment s] + threonine [cytosol] => citrulline [cytosol] + threonine [compartment s]
   Genes: 116726 and 29484 and 307811
   Evidence: PMID 14770309, 14770310

259. RCR41383
   citrulline [cytosol] + Na+ [compartment s] + proline [compartment s] => citrulline [compartment s] + Na+ [cytosol] + proline [cytosol]
   Genes: 307811
   Evidence: PMID 14770309, 14770310

260. RCR41447
   citrulline [compartment s] + methionine [cytosol] => citrulline [cytosol] + methionine [compartment s]
   Genes: 116726 and 29484 and 307811
   Evidence: PMID 14770309, 14770310

261. RCR41388
   asparagine [compartment s] + citrulline [cytosol] + Na+ [compartment s] => asparagine [cytosol] + citrulline [compartment s] + Na+ [cytosol]
   Genes: 307811
   Evidence: PMID 14770309, 14770310

262. RCR41448
   citrulline [compartment s] + leucine [cytosol] => citrulline [cytosol] + leucine [compartment s]
   Genes: 116726 and 29484 and 307811
   Evidence: PMID 14770309, 14770310

263. RCR41393
   citrulline [cytosol] + Na+ [compartment s] + valine [compartment s] => citrulline [compartment s] + Na+ [cytosol] + valine [cytosol]
   Genes: 307811
   Evidence: PMID 14770309, 14770310

264. RCR41449
   citrulline [compartment s] + isoleucine [cytosol] => citrulline [cytosol] + isoleucine [compartment s]
   Genes: 116726 and 29484 and 307811
   Evidence: PMID 14770309, 14770310

265. RCR41398
   citrulline [cytosol] + Na+ [compartment s] + threonine [compartment s] => citrulline [compartment s] + Na+ [cytosol] + threonine [cytosol]
   Genes: 307811
   Evidence: PMID 14770309, 14770310

266. RCR20030
   threonine [cytosol] => threonine [mitochondrion]
   Evidence: PMID 911815, 12930836, 16288981

267. RCR40487
   glycine [cytosol] + threonine [compartment s] <=> glycine [compartment s] + threonine [cytosol]
   Genes: 50567 and 114518
   Evidence: PMID 14770309, 14770310

268. RCR40139
   glycine [compartment s] + H+ [compartment s] => glycine [cytosol] + H+ [cytosol]
   Genes: 246235 or 155205 or 303148 or 315439
   Evidence: PMID 12748860, 11390972, 11959859

269. RCR40152
   glycine [cytosol] + homoserine [compartment s] <=> glycine [compartment s] + homoserine [cytosol]
   Genes: 50719
   Evidence: PMID 14770309, 14770310

270. RCR40232
   glycine [cytosol] + phenylalanine [compartment s] <=> glycine [compartment s] + phenylalanine [cytosol]
   Genes: 50719
   Evidence: PMID 14770309, 14770310

271. RCR40233
   glycine [cytosol] + valine [compartment s] <=> glycine [compartment s] + valine [cytosol]
   Genes: 50719
   Evidence: PMID 14770309, 14770310

272. RCR40485
   glutamine [cytosol] + glycine [compartment s] <=> glutamine [compartment s] + glycine [cytosol]
   Genes: 50719
   Evidence: PMID 14770309, 14770310

273. RCR40469
   glutamine [cytosol] <=> glutamine [compartment s]
   Genes: 50567 or 50719 or 84551 or 155205 or 29485 or 64554 or 83509 or 287532 or 25648 or 311168
   Evidence: PMID 12930836, 16288981, 911815, 10049700, 10574970, 11389679, 11557028, 11564694, 12824232, 14574404

274. RCR40491
   glutamine [cytosol] + serine [compartment s] <=> glutamine [compartment s] + serine [cytosol]
   Genes: 50567 and 114518
   Evidence: PMID 14770309, 14770310

275. RCR40492
   glutamine [cytosol] + tryptophan [compartment s] <=> glutamine [compartment s] + tryptophan [cytosol]
   Genes: 50719
   Evidence: PMID 14770309, 14770310

276. RCR40493
   glutamine [cytosol] + phenylalanine [compartment s] <=> glutamine [compartment s] + phenylalanine [cytosol]
   Genes: 50719
   Evidence: PMID 14770309, 14770310

277. RCR40494
   glutamine [cytosol] + tyrosine [compartment s] <=> glutamine [compartment s] + tyrosine [cytosol]
   Genes: 50719
   Evidence: PMID 14770309, 14770310

278. RCR40495
   cysteine [cytosol] + glutamine [compartment s] <=> cysteine [compartment s] + glutamine [cytosol]
   Genes: 50567 and 114518
   Evidence: PMID 14770309, 14770310

279. RCR40122
   cysteine [cytosol] + proline [compartment s] <=> cysteine [compartment s] + proline [cytosol]
   Genes: 50719
   Evidence: PMID 14770309, 14770310

280. RCR40156
   cysteine [cytosol] + homoserine [compartment s] <=> cysteine [compartment s] + homoserine [cytosol]
   Genes: 50719
   Evidence: PMID 14770309, 14770310

281. RCR40239
   cysteine [cytosol] + phenylalanine [compartment s] <=> cysteine [compartment s] + phenylalanine [cytosol]
   Genes: 50719 or 313210
   Evidence: PMID 14770309, 14770310

282. RCR40245
   cysteine [cytosol] + valine [compartment s] <=> cysteine [compartment s] + valine [cytosol]
   Genes: 50719
   Evidence: PMID 14770309, 14770310

283. RCR40505
   cysteine [cytosol] + tryptophan [compartment s] <=> cysteine [compartment s] + tryptophan [cytosol]
   Genes: 50719
   Evidence: PMID 14770309, 14770310

284. RCR40513
   cysteine [cytosol] + threonine [compartment s] <=> cysteine [compartment s] + threonine [cytosol]
   Genes: 50719
   Evidence: PMID 14770309, 14770310

285. RCR41055
   cysteine [cytosol] + methionine [compartment s] <=> cysteine [compartment s] + methionine [cytosol]
   Genes: 50719
   Evidence: PMID 14770309, 14770310

286. RCR41069
   cysteine [compartment s] + leucine [cytosol] => cysteine [cytosol] + leucine [compartment s]
   Genes: 116726 and 29484
   Evidence: PMID 14770309, 14770310

287. RCR40257
   cysteine [cytosol] + ornithine [compartment s] => cysteine [compartment s] + ornithine [cytosol]
   Genes: 116726 and 29484 and 307811
   Evidence: PMID 14770309, 14770310

288. RCR41070
   cysteine [cytosol] + isoleucine [compartment s] <=> cysteine [compartment s] + isoleucine [cytosol]
   Genes: 50719
   Evidence: PMID 14770309, 14770310

289. RCR41209
   cysteine [compartment s] + glycine [cytosol] + Na+ [compartment s] => cysteine [cytosol] + glycine [compartment s] + Na+ [cytosol]
   Genes: 307811
   Evidence: PMID 14770309, 14770310

290. RCR41096
   cysteine [cytosol] + glycine [compartment s] + Na+ [compartment s] => cysteine [compartment s] + glycine [cytosol] + Na+ [cytosol]
   Genes: 50719 or 307811
   Evidence: PMID 14770309, 14770310

291. RCR41211
   cysteine [compartment s] + glutamine [cytosol] + Na+ [compartment s] => cysteine [cytosol] + glutamine [compartment s] + Na+ [cytosol]
   Genes: 305540 or 292657 or 307811
   Evidence: PMID 14770309, 14770310

292. RCR41126
   cysteine [cytosol] + glutamine [compartment s] + Na+ [compartment s] => cysteine [compartment s] + glutamine [cytosol] + Na+ [cytosol]
   Genes: 292657 or 307811
   Evidence: PMID 14770309, 14770310

293. RCR41212
   cysteine [compartment s] + Na+ [compartment s] + serine [cytosol] => cysteine [cytosol] + Na+ [cytosol] + serine [compartment s]
   Genes: 305540 or 292657 or 307811
   Evidence: PMID 14770309, 14770310

294. RCR41141
   cysteine [cytosol] + Na+ [compartment s] + serine [compartment s] => cysteine [compartment s] + Na+ [cytosol] + serine [cytosol]
   Genes: 305540 or 292657 or 307811
   Evidence: PMID 14770309, 14770310

295. RCR41213
   cysteine [compartment s] + methionine [cytosol] + Na+ [compartment s] => cysteine [cytosol] + methionine [compartment s] + Na+ [cytosol]
   Genes: 307811
   Evidence: PMID 14770309, 14770310

296. RCR41156
   cysteine [cytosol] + methionine [compartment s] + Na+ [compartment s] => cysteine [compartment s] + methionine [cytosol] + Na+ [cytosol]
   Genes: 50719 or 307811
   Evidence: PMID 14770309, 14770310

297. RCR41214
   cysteine [compartment s] + Na+ [compartment s] + tryptophan [cytosol] => cysteine [cytosol] + Na+ [cytosol] + tryptophan [compartment s]
   Genes: 307811
   Evidence: PMID 14770309, 14770310

298. RCR41171
   cysteine [cytosol] + Na+ [compartment s] + tryptophan [compartment s] => cysteine [compartment s] + Na+ [cytosol] + tryptophan [cytosol]
   Genes: 50719 or 307811
   Evidence: PMID 14770309, 14770310

299. RCR41215
   cysteine [compartment s] + Na+ [compartment s] + phenylalanine [cytosol] => cysteine [cytosol] + Na+ [cytosol] + phenylalanine [compartment s]
   Genes: 307811
   Evidence: PMID 14770309, 14770310

300. RCR41186
   cysteine [cytosol] + Na+ [compartment s] + phenylalanine [compartment s] => cysteine [compartment s] + Na+ [cytosol] + phenylalanine [cytosol]
   Genes: 307811
   Evidence: PMID 14770309, 14770310

301. RCR41216
   cysteine [compartment s] + Na+ [compartment s] + tyrosine [cytosol] => cysteine [cytosol] + Na+ [cytosol] + tyrosine [compartment s]
   Genes: 307811
   Evidence: PMID 14770309, 14770310

302. RCR41201
   cysteine [cytosol] + Na+ [compartment s] + tyrosine [compartment s] => cysteine [compartment s] + Na+ [cytosol] + tyrosine [cytosol]
   Genes: 307811
   Evidence: PMID 14770309, 14770310

303. RCR41217
   cysteine [compartment s] + leucine [cytosol] + Na+ [compartment s] => cysteine [cytosol] + leucine [compartment s] + Na+ [cytosol]
   Genes: 307811
   Evidence: PMID 14770309, 14770310

304. RCR41232
   cysteine [cytosol] + leucine [compartment s] + Na+ [compartment s] => cysteine [compartment s] + leucine [cytosol] + Na+ [cytosol]
   Genes: 307811
   Evidence: PMID 14770309, 14770310

305. RCR41218
   cysteine [compartment s] + Na+ [compartment s] + proline [cytosol] => cysteine [cytosol] + Na+ [cytosol] + proline [compartment s]
   Genes: 307811
   Evidence: PMID 14770309, 14770310

306. RCR41247
   cysteine [cytosol] + Na+ [compartment s] + proline [compartment s] => cysteine [compartment s] + Na+ [cytosol] + proline [cytosol]
   Genes: 307811
   Evidence: PMID 14770309, 14770310

307. RCR41220
   cysteine [compartment s] + Na+ [compartment s] + valine [cytosol] => cysteine [cytosol] + Na+ [cytosol] + valine [compartment s]
   Genes: 307811
   Evidence: PMID 14770309, 14770310

308. RCR41277
   cysteine [cytosol] + Na+ [compartment s] + valine [compartment s] => cysteine [compartment s] + Na+ [cytosol] + valine [cytosol]
   Genes: 307811
   Evidence: PMID 14770309, 14770310

309. RCR41221
   cysteine [compartment s] + Na+ [compartment s] + threonine [cytosol] => cysteine [cytosol] + Na+ [cytosol] + threonine [compartment s]
   Genes: 305540 or 292657 or 310392 or 307811
   Evidence: PMID 14770309, 14770310

310. RCR41292
   cysteine [cytosol] + Na+ [compartment s] + threonine [compartment s] => cysteine [compartment s] + Na+ [cytosol] + threonine [cytosol]
   Genes: 305540 or 292657 or 307811
   Evidence: PMID 14770309, 14770310

311. RCR41222
   cysteine [compartment s] + homoserine [cytosol] + Na+ [compartment s] => cysteine [cytosol] + homoserine [compartment s] + Na+ [cytosol]
   Genes: 307811
   Evidence: PMID 14770309, 14770310

312. RCR41307
   cysteine [cytosol] + homoserine [compartment s] + Na+ [compartment s] => cysteine [compartment s] + homoserine [cytosol] + Na+ [cytosol]
   Genes: 307811
   Evidence: PMID 14770309, 14770310

313. RCR41223
   cysteine [compartment s] + isoleucine [cytosol] + Na+ [compartment s] => cysteine [cytosol] + isoleucine [compartment s] + Na+ [cytosol]
   Genes: 307811
   Evidence: PMID 14770309, 14770310

314. RCR41322
   cysteine [cytosol] + isoleucine [compartment s] + Na+ [compartment s] => cysteine [compartment s] + isoleucine [cytosol] + Na+ [cytosol]
   Genes: 307811
   Evidence: PMID 14770309, 14770310

315. RCR41369
   cysteine [compartment s] + lysine [cytosol] + Na+ [compartment s] => cysteine [cytosol] + lysine [compartment s] + Na+ [cytosol]
   Genes: 307811
   Evidence: PMID 14770309, 14770310

316. RCR41417
   cysteine [cytosol] + lysine [compartment s] => cysteine [compartment s] + lysine [cytosol]
   Genes: 116726 and 29484 and 307811
   Evidence: PMID 14770309, 14770310

317. RCR41371
   cysteine [compartment s] + Na+ [compartment s] + ornithine [cytosol] => cysteine [cytosol] + Na+ [cytosol] + ornithine [compartment s]
   Genes: 307811
   Evidence: PMID 14770309, 14770310

318. RCR41439
   cysteine [cytosol] + histidine [compartment s] => cysteine [compartment s] + histidine [cytosol]
   Genes: 116726 and 29484 and 307811
   Evidence: PMID 14770309, 14770310

319. RCR41372
   cysteine [compartment s] + histidine [cytosol] + Na+ [compartment s] => cysteine [cytosol] + histidine [compartment s] + Na+ [cytosol]
   Genes: 307811
   Evidence: PMID 14770309, 14770310

320. RCR41431
   glycine [cytosol] + histidine [compartment s] => glycine [compartment s] + histidine [cytosol]
   Genes: 116726 and 29484 and 307811
   Evidence: PMID 14770309, 14770310

321. RCR40486
   glycine [cytosol] + tryptophan [compartment s] <=> glycine [compartment s] + tryptophan [cytosol]
   Genes: 50719
   Evidence: PMID 14770309, 14770310

322. RCR40848
   D-serine [cytosol] + glycine [compartment s] <=> D-serine [compartment s] + glycine [cytosol]
   Genes: 50567 and 114518

323. RCR40847
   D-serine [cytosol] + glutamine [compartment s] <=> D-serine [compartment s] + glutamine [cytosol]
   Genes: 50567 and 114518

324. RCR40895
   D-serine [compartment s] => D-serine [cytosol]
   Genes: 50567 and 114518

325. RCR20088
   glutamine [cytosol] + H+ [cytosol] => glutamine [mitochondrion] + H+ [mitochondrion]
   Evidence: PMID 11004451, 2015813

326. RCR20089
   glutamine [mitochondrion] + H+ [cytosol] => glutamine [cytosol] + H+ [mitochondrion]

327. RCR40496
   glutamine [cytosol] + proline [compartment s] <=> glutamine [compartment s] + proline [cytosol]
   Genes: 50719
   Evidence: PMID 14770309, 14770310

328. RCR40498
   glutamine [cytosol] + valine [compartment s] <=> glutamine [compartment s] + valine [cytosol]
   Genes: 50719
   Evidence: PMID 14770309, 14770310

329. RCR40499
   glutamine [cytosol] + threonine [compartment s] <=> glutamine [compartment s] + threonine [cytosol]
   Genes: 50567 and 114518
   Evidence: PMID 14770309, 14770310

330. RCR40500
   glutamine [cytosol] + homoserine [compartment s] <=> glutamine [compartment s] + homoserine [cytosol]
   Genes: 50719
   Evidence: PMID 14770309, 14770310

331. RCR41005
   glutamine [compartment s] + Na+ [compartment s] => glutamine [cytosol] + Na+ [cytosol]
   Genes: 170567 or 29642 or 170573 or 282712 or 664630 or 292657 or 298340
   Evidence: PMID 12845534, 10823827, 11452978, 15632147

332. RCR40521
   glutamine [cytosol] + ornithine [compartment s] => glutamine [compartment s] + ornithine [cytosol]
   Genes: 116726 and 29484 and 307811
   Evidence: PMID 14770309, 14770310

333. RCR41006
   glutamine [compartment s] + H+ [cytosol] + 2 Na+ [compartment s] => glutamine [cytosol] + H+ [compartment s] + 2 Na+ [cytosol]
   Genes: 192208 or 252919

334. RCR41046
   glutamine [cytosol] + methionine [compartment s] <=> glutamine [compartment s] + methionine [cytosol]
   Genes: 50719
   Evidence: PMID 14770309, 14770310

335. RCR41047
   glutamine [cytosol] + leucine [compartment s] <=> glutamine [compartment s] + leucine [cytosol]
   Genes: 50719
   Evidence: PMID 14770309, 14770310

336. RCR41048
   glutamine [cytosol] + isoleucine [compartment s] <=> glutamine [compartment s] + isoleucine [cytosol]
   Genes: 50719
   Evidence: PMID 14770309, 14770310

337. RCR41119
   glutamine [compartment s] + glycine [cytosol] + Na+ [compartment s] => glutamine [cytosol] + glycine [compartment s] + Na+ [cytosol]
   Genes: 50719 or 307811
   Evidence: PMID 14770309, 14770310

338. RCR41090
   glutamine [cytosol] + glycine [compartment s] + Na+ [compartment s] => glutamine [compartment s] + glycine [cytosol] + Na+ [cytosol]
   Genes: 50719 or 307811
   Evidence: PMID 14770309, 14770310

339. RCR41121
   glutamine [compartment s] + Na+ [compartment s] + serine [cytosol] => glutamine [cytosol] + Na+ [cytosol] + serine [compartment s]
   Genes: 292657 or 307811
   Evidence: PMID 14770309, 14770310

340. RCR41136
   glutamine [cytosol] + Na+ [compartment s] + serine [compartment s] => glutamine [compartment s] + Na+ [cytosol] + serine [cytosol]
   Genes: 292657 or 307811
   Evidence: PMID 14770309, 14770310

341. RCR41122
   glutamine [compartment s] + methionine [cytosol] + Na+ [compartment s] => glutamine [cytosol] + methionine [compartment s] + Na+ [cytosol]
   Genes: 50719 or 307811
   Evidence: PMID 14770309, 14770310

342. RCR41151
   glutamine [cytosol] + methionine [compartment s] + Na+ [compartment s] => glutamine [compartment s] + methionine [cytosol] + Na+ [cytosol]
   Genes: 50719 or 307811
   Evidence: PMID 14770309, 14770310

343. RCR41123
   glutamine [compartment s] + Na+ [compartment s] + tryptophan [cytosol] => glutamine [cytosol] + Na+ [cytosol] + tryptophan [compartment s]
   Genes: 50719 or 307811
   Evidence: PMID 14770309, 14770310

344. RCR41166
   glutamine [cytosol] + Na+ [compartment s] + tryptophan [compartment s] => glutamine [compartment s] + Na+ [cytosol] + tryptophan [cytosol]
   Genes: 50719 or 307811
   Evidence: PMID 14770309, 14770310

345. RCR41124
   glutamine [compartment s] + Na+ [compartment s] + phenylalanine [cytosol] => glutamine [cytosol] + Na+ [cytosol] + phenylalanine [compartment s]
   Genes: 50719 or 307811
   Evidence: PMID 14770309, 14770310

346. RCR41181
   glutamine [cytosol] + Na+ [compartment s] + phenylalanine [compartment s] => glutamine [compartment s] + Na+ [cytosol] + phenylalanine [cytosol]
   Genes: 307811
   Evidence: PMID 14770309, 14770310

347. RCR41125
   glutamine [compartment s] + Na+ [compartment s] + tyrosine [cytosol] => glutamine [cytosol] + Na+ [cytosol] + tyrosine [compartment s]
   Genes: 50719 or 307811
   Evidence: PMID 14770309, 14770310

348. RCR41196
   glutamine [cytosol] + Na+ [compartment s] + tyrosine [compartment s] => glutamine [compartment s] + Na+ [cytosol] + tyrosine [cytosol]
   Genes: 307811
   Evidence: PMID 14770309, 14770310

349. RCR41127
   glutamine [compartment s] + leucine [cytosol] + Na+ [compartment s] => glutamine [cytosol] + leucine [compartment s] + Na+ [cytosol]
   Genes: 50719 or 307811
   Evidence: PMID 14770309, 14770310

350. RCR41226
   glutamine [cytosol] + leucine [compartment s] + Na+ [compartment s] => glutamine [compartment s] + leucine [cytosol] + Na+ [cytosol]
   Genes: 307811
   Evidence: PMID 14770309, 14770310

351. RCR41128
   glutamine [compartment s] + Na+ [compartment s] + proline [cytosol] => glutamine [cytosol] + Na+ [cytosol] + proline [compartment s]
   Genes: 50719 or 307811
   Evidence: PMID 14770309, 14770310

352. RCR41241
   glutamine [cytosol] + Na+ [compartment s] + proline [compartment s] => glutamine [compartment s] + Na+ [cytosol] + proline [cytosol]
   Genes: 307811
   Evidence: PMID 14770309, 14770310

353. RCR41130
   glutamine [compartment s] + Na+ [compartment s] + valine [cytosol] => glutamine [cytosol] + Na+ [cytosol] + valine [compartment s]
   Genes: 50719 or 307811
   Evidence: PMID 14770309, 14770310

354. RCR41271
   glutamine [cytosol] + Na+ [compartment s] + valine [compartment s] => glutamine [compartment s] + Na+ [cytosol] + valine [cytosol]
   Genes: 307811
   Evidence: PMID 14770309, 14770310

355. RCR41131
   glutamine [compartment s] + Na+ [compartment s] + threonine [cytosol] => glutamine [cytosol] + Na+ [cytosol] + threonine [compartment s]
   Genes: 292657 or 307811
   Evidence: PMID 14770309, 14770310

356. RCR41286
   glutamine [cytosol] + Na+ [compartment s] + threonine [compartment s] => glutamine [compartment s] + Na+ [cytosol] + threonine [cytosol]
   Genes: 292657 or 307811
   Evidence: PMID 14770309, 14770310

357. RCR41132
   glutamine [compartment s] + homoserine [cytosol] + Na+ [compartment s] => glutamine [cytosol] + homoserine [compartment s] + Na+ [cytosol]
   Genes: 50719 or 307811
   Evidence: PMID 14770309, 14770310

358. RCR41301
   glutamine [cytosol] + homoserine [compartment s] + Na+ [compartment s] => glutamine [compartment s] + homoserine [cytosol] + Na+ [cytosol]
   Genes: 307811
   Evidence: PMID 14770309, 14770310

359. RCR41133
   glutamine [compartment s] + isoleucine [cytosol] + Na+ [compartment s] => glutamine [cytosol] + isoleucine [compartment s] + Na+ [cytosol]
   Genes: 50719 or 307811
   Evidence: PMID 14770309, 14770310

360. RCR41316
   glutamine [cytosol] + isoleucine [compartment s] + Na+ [compartment s] => glutamine [compartment s] + isoleucine [cytosol] + Na+ [cytosol]
   Genes: 307811
   Evidence: PMID 14770309, 14770310

361. RCR41339
   glutamine [compartment s] + lysine [cytosol] + Na+ [compartment s] => glutamine [cytosol] + lysine [compartment s] + Na+ [cytosol]
   Genes: 307811
   Evidence: PMID 14770309, 14770310

362. RCR41411
   glutamine [cytosol] + lysine [compartment s] => glutamine [compartment s] + lysine [cytosol]
   Genes: 116726 and 29484 and 307811
   Evidence: PMID 14770309, 14770310

363. RCR41341
   glutamine [compartment s] + Na+ [compartment s] + ornithine [cytosol] => glutamine [cytosol] + Na+ [cytosol] + ornithine [compartment s]
   Genes: 307811
   Evidence: PMID 14770309, 14770310

364. RCR41433
   glutamine [cytosol] + histidine [compartment s] => glutamine [compartment s] + histidine [cytosol]
   Genes: 116726 and 29484 and 307811
   Evidence: PMID 14770309, 14770310

365. RCR41342
   glutamine [compartment s] + histidine [cytosol] + Na+ [compartment s] => glutamine [cytosol] + histidine [compartment s] + Na+ [cytosol]
   Genes: 307811
   Evidence: PMID 14770309, 14770310

366. RCR41550
   D-alanine [cytosol] + glutamine [compartment s] <=> D-alanine [compartment s] + glutamine [cytosol]
   Genes: 50567 and 114518

367. RCR41551
   D-alanine [cytosol] + glycine [compartment s] <=> D-alanine [compartment s] + glycine [cytosol]
   Genes: 50567 and 114518

368. RCR41552
   D-alanine [compartment s] + H+ [compartment s] => D-alanine [cytosol] + H+ [cytosol]
   Genes: 155205

369. RCR21081
   D-alanine [cytosol] => D-alanine [compartment p]
   Genes: 155205

370. RCR21102
   D-alanine [cytosol] + H+ [cytosol] <=> D-alanine [compartment l] + H+ [compartment l]
   Genes: 155205

371. RCR41605
   D-alanine [compartment s] => D-alanine [cytosol]
   Genes: 50567 and 114518

372. RCR40252
   glycine [cytosol] + ornithine [compartment s] => glycine [compartment s] + ornithine [cytosol]
   Genes: 116726 and 29484 and 307811
   Evidence: PMID 14770309, 14770310

373. RCR41015
   glycine [compartment s] + Na+ [compartment s] => glycine [cytosol] + Na+ [cytosol]
   Genes: 170567 or 29642 or 170573 or 664630 or 298340
   Evidence: PMID 12845534, 10823827, 11452978, 15632147, 10747860, 10891391, 10930503, 11325958, 11342143, 11414754

374. RCR40290
   ATP [cytosol] + 3 glycine [cytosol] + H2O [cytosol] => ADP [cytosol] + 3 glycine [compartment s] + Pi [cytosol]
   Genes: 83612

375. RCR41038
   chloride [compartment s] + glycine [compartment s] + 2 Na+ [compartment s] => chloride [cytosol] + glycine [cytosol] + 2 Na+ [cytosol]
   Genes: 116509 or 298340
   Evidence: PMID 12719981

376. RCR41450
   chloride [cytosol] + K+ [cytosol] => chloride [compartment s] + K+ [compartment s]
   Genes: 171373 or 29501 or 308069 or 691209
   Evidence: PMID 12739168, 8663127, 10187864, 10347194, 10600773, 121106695, 12657561